Alternate Carbon and Nitrogen source, Nucleotide Metabolism in an organism or community that the file does not name
Subsystem of Halopseudomonas (zimmermann-kogadeeva-group/Practical_Metabolic_modelling), a genome-scale metabolic model of an organism or community that the file does not name. It holds 4 reactions and 1 gene.
The model file names no subsystems; reactions are grouped by the subsystem or pathway that their identifiers have in BiGG, VMH, KEGG or MetaCyc, so a group may be only a fragment of its pathway.

reaction | equation | compartment | EC | gene rule | PMID
Urate oxidase | H2O + O2 + Urate => 5-Hydroxyisourate + Hydrogen peroxide + H+ | cytosol | 1.7.3.3 | FOUD01000015_1_73 | -
Hydroxyisourate hydrolase | 5-Hydroxyisourate + H2O <=> 5-Hydroxy-2-oxo-4-ureido-2,5-dihydro-1H-imidazole-5-carboxylate | cytosol | 3.5.2.17 | - | -
2 oxo 4 hydroxy 4 carboxy 5 ureidoimidazoline decarboxylase  alltn R producing | 5-Hydroxy-2-oxo-4-ureido-2,5-dihydro-1H-imidazole-5-carboxylate + H+ => Allantoin + CO2 | cytosol | - | none (spontaneous) | -
Allantoin racemase | Allantoin (alltn__R_c) <=> Allantoin (alltn_c) | cytosol | - | - | -